Path2Models BMID000000141624: Reactions with no subsystem (part 3 of 3)
Organism: Caldivirga maquilingensis (strain ATCC 700844 / DSM 13496 / JCM 10307 / IC-167)
359 reactions and 251 genes.

235. MNXR37222_i, EC 2.5.1.61
   4 H(+) + H2O + 4 porphobilinogen(1-) ⇌ 4 H(+) + 4 NH4(+) + hydroxymethylbilane  (intracellular)
   Genes: MetaCyc_GH9M_1145_MONOMER

236. MNXR32575_i, EC 4.2.1.75
   H2O + uroporphyrinogen III(8-) ⇌ hydroxymethylbilane  (intracellular)
   Genes: MetaCyc_GH9M_1944_MONOMER

237. MNXR61978_i, EC 2.3.1.48
   acetyl-CoA(4-) + MNXM94345_i ⇌ an acetylated histone + CoA  (intracellular)
   Genes: MetaCyc_GH9M_1350_MONOMER

238. 2-Acetolactate pyruvate-lyase (carboxylating), EC 2.2.1.6
   pyruvate + 2-Hydroxyethyl-ThPP ⇌ H(+) + 2-acetyllactate + Thiamine diphosphate  (intracellular)
   Genes: CMAQ_RS05990 [Cmaq_1169] or ilvB [Cmaq_1170] or CMAQ_RS09350 [Cmaq_1817]

239. MNXR62049_i, EC 1.9.6.1
   nitrite + ferricytochrome ⇌ nitrate + ferrocytochrome  (intracellular)
   Genes: MetaCyc_GH9M_589_MONOMER

240. MNXR9226_i, EC 3.7.1.12
   H2O + cobalt-precorrin-5A ⇌ H(+) + cobalt-precorrin-5B + acetaldehyde  (intracellular)

241. MNXR9218_i, EC 2.1.1.195
   2 H(+) + S-adenosyl-L-homocysteine + cobalt-precorrin-6A ⇌ S-adenosyl-L-methionine + cobalt-precorrin-5B  (intracellular)

242. MNXR37817_i, EC 2.1.1.133
   S-adenosyl-L-homocysteine + cobalt-precorrin-5A ⇌ S-adenosyl-L-methionine + cobalt-precorrin-4  (intracellular)
   Genes: MetaCyc_GH9M_1345_MONOMER

243. MNXR37816_i, EC 2.1.1.131
   H(+) + S-adenosyl-L-methionine + cobalt-precorrin-3 ⇌ S-adenosyl-L-homocysteine + cobalt-precorrin-4  (intracellular)

244. MNXR37815_i, EC 2.1.1.151
   H(+) + S-adenosyl-L-homocysteine + cobalt-precorrin-3 ⇌ S-adenosyl-L-methionine + cobalt-precorrin-2  (intracellular)
   Genes: MetaCyc_GH9M_1256_MONOMER

245. MNXR62050_i, EC 1.7.2.5
   H2O + 2 ferricytochrome c + dinitrogen oxide ⇌ 2 H(+) + 2 a reduced c-type cytochrome + 2 nitric oxide  (intracellular)
   Genes: MetaCyc_GH9M_294_MONOMER

246. MNXR63083_i, EC 1.7.2.-
   3 H(+) + a reduced c-type cytochrome + nitric oxide ⇌ ferricytochrome c + hydroxylamine  (intracellular)

247. MNXR61920_i, EC 1.1.2.4
   2 H(+) + 2 a reduced c-type cytochrome + pyruvate ⇌ 2 ferricytochrome c + (R)-lactate  (intracellular)
   Genes: MetaCyc_GH9M_276_MONOMER

248. MNXR62554_i, EC 1.7.2.4
   H2O + 2 ferricytochrome c + dinitrogen ⇌ 2 H(+) + 2 a reduced c-type cytochrome + dinitrogen oxide  (intracellular)

249. MNXR62051_i, EC 1.7.2.1
   H2O + nitric oxide + ferricytochrome c ⇌ 2 H(+) + nitrite + a reduced c-type cytochrome  (intracellular)

250. MNXR61914_i, EC 1.9.3.1
   2 H2O + 4 ferricytochrome c ⇌ 4 a reduced c-type cytochrome + dioxygen  (intracellular)
   Genes: MetaCyc_GH9M_1979_MONOMER or MetaCyc_GH9M_1980_MONOMER

251. MNXR22215_i
   2 Fe(2+) + 2 dioxygen ⇌ 2 Fe(3+) + 2 superoxide  (intracellular)

252. MNXR62621_i
   H(+) + Fe(2+) + hydrogen peroxide ⇌ Fe(3+) + H2O + hydroxyl  (intracellular)

253. MNXR62372_i
   H(+) + 8-oxo-dGTP ⇌ dGTP(3-) + hydroxyl  (intracellular)

254. MNXR62371_i
   H(+) + 8-oxo-GTP ⇌ GTP + hydroxyl  (intracellular)

255. superoxide:superoxide oxidoreductase, EC 1.15.1.1
   2 H(+) + 2 superoxide ⇌ hydrogen peroxide + dioxygen  (intracellular)
   Genes: MetaCyc_GH9M_220_MONOMER

256. MNXR22275_i, EC 1.7.9.-
   H2O + 2 an oxidized pseudoazurin + dinitrogen oxide ⇌ 2 H(+) + a reduced pseudoazurin + 2 nitric oxide  (intracellular)
   Genes: MetaCyc_GH9M_294_MONOMER

257. MNXR22557_i
   pyruvate + hydroxylamine ⇌ H2O + pyruvate oxime  (intracellular)

258. MNXR24844_i, EC 2.7.7.72
   ATP + a tRNA precursor + 2 CTP(3-) ⇌ 3 diphosphate(3-) + a tRNA containing a 3' CCA end  (intracellular)
   Genes: MetaCyc_GH9M_1020_MONOMER

259. MNXR20777_i, EC 6.5.1.4
   diphosphate(3-) + Cyclic-Phosphate-Terminated-RNAs + AMP ⇌ 3-Prime-Phosphate-Terminated-RNAs + ATP  (intracellular)
   Genes: MetaCyc_GH9M_303_MONOMER

260. MNXR14612_i, EC 2.7.7.48, 2.7.7.6
   diphosphate(3-) + RNA ⇌ RNA + ribonucleoside triphosphate  (intracellular)
   Genes: MetaCyc_GH9M_191_MONOMER or MetaCyc_GH9M_248_MONOMER or MetaCyc_GH9M_460_MONOMER or MetaCyc_GH9M_473_MONOMER or MetaCyc_GH9M_732_MONOMER or MetaCyc_GH9M_1160_MONOMER or MetaCyc_GH9M_1576_MONOMER or MetaCyc_GH9M_1609_MONOMER or MetaCyc_GH9M_1897_MONOMER or MetaCyc_GH9M_2028_MONOMER

261. ATP:nucleoside-diphosphate phosphotransferase, EC 2.7.4.6
   H(+) + ATP + ribonucleoside diphosphate ⇌ ribonucleoside triphosphate + ADP  (intracellular)
   Genes: MetaCyc_GH9M_440_MONOMER

262. MNXR36946_i, EC 3.6.1.19
   H2O + ribonucleoside triphosphate ⇌ H(+) + diphosphate(3-) + a nucleoside monophosphate  (intracellular)
   Genes: MetaCyc_GH9M_1382_MONOMER or MetaCyc_GH9M_2020_MONOMER

263. MNXR62054_i, EC 3.6.1.9
   H2O + a dinucleotide (nucleic acid) ⇌ 2 H(+) + 2 a nucleoside monophosphate  (intracellular)
   Genes: MetaCyc_GH9M_253_MONOMER

264. MNXR36846_i, EC 3.1.11.2
   DNA ⇌ DNA + a nucleoside monophosphate  (intracellular)
   Genes: MetaCyc_GH9M_1779_MONOMER

265. MNXR61655_i, EC 3.1.26.4
   H2O + a RNA-DNA hybrid ⇌ DNA + a nucleoside monophosphate  (intracellular)
   Genes: MetaCyc_GH9M_1769_MONOMER

266. MNXR37948_i, EC 3.1.11.-
   DNA ⇌ a nucleoside monophosphate  (intracellular)
   Genes: MetaCyc_GH9M_903_MONOMER or MetaCyc_GH9M_1353_MONOMER or MetaCyc_GH9M_1375_MONOMER or MetaCyc_GH9M_1472_MONOMER or MetaCyc_GH9M_1475_MONOMER or MetaCyc_GH9M_1603_MONOMER or MetaCyc_GH9M_1852_MONOMER

267. Deoxynucleoside triphosphate:DNA deoxynucleotidyltransferase, EC 2.7.7.31, 2.7.7.49, 2.7.7.7
   2'-deoxyribonucleoside triphosphate + DNA ⇌ diphosphate(3-) + DNA  (intracellular)
   Genes: MetaCyc_GH9M_149_MONOMER or MetaCyc_GH9M_903_MONOMER or MetaCyc_GH9M_1353_MONOMER or MetaCyc_GH9M_1375_MONOMER or MetaCyc_GH9M_1472_MONOMER or MetaCyc_GH9M_1475_MONOMER or MetaCyc_GH9M_1603_MONOMER or MetaCyc_GH9M_1852_MONOMER

268. MNXR61647_i, EC 3.1.21.7
   H2O + DNA ⇌ a 5'-phospho terminated DNA + a 3'-hydroxy terminated DNA  (intracellular)
   Genes: MetaCyc_GH9M_1269_MONOMER or MetaCyc_GH9M_1274_MONOMER

269. MNXR61937_i, EC 6.5.1.1
   diphosphate(3-) + AMP + deoxyribonucleotide ⇌ deoxyribonucleotide + ATP + (deoxynucleotides)(m)  (intracellular)
   Genes: MetaCyc_GH9M_1148_MONOMER

270. diphosphate phosphohydrolase, EC 3.6.1.1
   H(+) + 2 phosphate ⇌ diphosphate(3-) + H2O  (intracellular)
   Genes: MetaCyc_GH9M_15_MONOMER or MetaCyc_GH9M_202_MONOMER or MetaCyc_GH9M_970_MONOMER

271. MNXR62033_i, EC 5.4.99.2
   (R)-methylmalonyl-CoA ⇌ succinyl-CoA  (intracellular)

272. MNXR64188_i, EC 6.2.1.4
   H(+) + CoA + succinate(2-) + GTP ⇌ GDP(2-) + phosphate + succinyl-CoA  (intracellular)
   Genes: MetaCyc_GH9M_1250_MONOMER

273. MNXR64187_i, EC 6.2.1.5
   ADP + phosphate + succinyl-CoA ⇌ CoA + succinate(2-) + ATP  (intracellular)
   Genes: MetaCyc_GH9M_1249_MONOMER

274. R02508, EC 2.5.1.48
   H(+) + succinate(2-) + cystathionine ⇌ L-cysteine zwitterion + O-succinyl-L-homoserinate(1-)  (intracellular)
   Genes: CMAQ_RS07005 [Cmaq_1364]

275. MNXR21031_i
   (5-hydroxyindol-3-yl)acetaldehyde + L-cysteine zwitterion ⇌ 5-hydroxyindole thiazolidine carboxylate + H2O  (intracellular)

276. Itaconate:CoA ligase (GDP-forming), EC 6.2.1.4
   H(+) + CoA + itaconate(2-) + GTP ⇌ itaconyl-CoA(5-) + GDP(2-) + phosphate  (intracellular)
   Genes: MetaCyc_GH9M_1250_MONOMER

277. MNXR23192_i
   H(+) + HSO(3)(-) ⇌ HSO(3)(-)  (intracellular)

278. citrate hydroxymutase, EC 4.2.1.3
   isocitrate(3-) ⇌ citrate  (intracellular)
   Genes: acnA [Cmaq_0626]

279. 3-isopropylmalate dehydratase, EC 4.2.1.33
   (2S)-2-isopropylmalate(2-) ⇌ (2R,3S)-3-isopropylmalate(2-)  (intracellular)
   Genes: CMAQ_RS05980 [Cmaq_1167] or CMAQ_RS06010 [Cmaq_1173] or MetaCyc_GH9M_1199_MONOMER or MetaCyc_GH9M_1193_MONOMER

280. MNXR20792_i
   (S)-4,5-dihydroxypentane-2,3-dione ⇌ (2S,4S)-2-methyl-2,4-dihydroxydihydrofuran-3-one  (intracellular)

281. MNXR20794_i
   H2O + (2S,4S)-2-methyl-2,4-dihydroxydihydrofuran-3-one ⇌ (2S,4S)-2-methyl-2,3,3,4-tetrahydroxytetrahydrofuran  (intracellular)

282. MNXR62124_i
   (S)-4,5-dihydroxypentane-2,3-dione ⇌ (2R,4S)-2-methyl-2,4-dihydroxydihydrofuran-3-one  (intracellular)

283. MNXR62125_i
   H2O + (2R,4S)-2-methyl-2,4-dihydroxydihydrofuran-3-one ⇌ (2R,4S)-2-methyltetrahydrofuran-2,3,3,4-tetrol  (intracellular)

284. MNXR37313_i
   beta-D-glucose 1-phosphate(2-) ⇌ alpha-D-glucose 1-phosphate(2-)  (intracellular)

285. MNXR39737_i, EC 2.4.1.1
   alpha-maltotriose + alpha-D-glucose 1-phosphate(2-) ⇌ alpha-maltotetraose + phosphate  (intracellular)

286. MNXR63884_i, EC 3.2.1.33
   H2O + limit dextrin ⇌ alpha-maltotetraose + a debranched limit dextrin  (intracellular)

287. MNXR39730_i, EC 2.4.1.25
   beta-D-glucose + alpha-maltotetraose ⇌ alpha-maltotriose + beta-maltose  (intracellular)

288. MNXR61672_i, EC 3.2.1.1
   starch + H2O ⇌ glucose + beta-maltose  (intracellular)
   Genes: MetaCyc_GH9M_177_MONOMER

289. MNXR39720_i, EC 3.2.1.20
   H2O + alpha-maltotriose ⇌ beta-maltose + alpha-D-glucose  (intracellular)
   Genes: MetaCyc_GH9M_1665_MONOMER or MetaCyc_GH9M_1729_MONOMER

290. MNXR61869_i, EC 3.2.1.1
   H2O + alpha-D-glucose ⇌ alpha-maltopentaose + alpha-D-glucose  (intracellular)
   Genes: MetaCyc_GH9M_177_MONOMER

291. MNXR61734_i, EC 3.2.1.1, 3.2.1.98
   H2O + alpha-D-glucose ⇌ alpha-maltohexaose + alpha-D-glucose  (intracellular)
   Genes: MetaCyc_GH9M_177_MONOMER

292. MNXR62020_i, EC 3.2.1.20
   H2O + alpha-D-glucose ⇌ alpha-D-glucose + alpha-D-glucose  (intracellular)
   Genes: MetaCyc_GH9M_1665_MONOMER or MetaCyc_GH9M_1729_MONOMER

293. MNXR14493_i, EC 3.2.1.107, 3.2.1.20, 3.2.1.22, 3.2.1.48, 3.2.1.84
   H2O + alpha-maltose ⇌ 2 alpha-D-glucose  (intracellular)
   Genes: MetaCyc_GH9M_1665_MONOMER or MetaCyc_GH9M_1729_MONOMER

294. MNXR14470_i, EC 3.2.1.-, 3.2.1.20, 3.2.1.3
   H2O + nigerose ⇌ 2 alpha-D-glucose  (intracellular)
   Genes: MetaCyc_GH9M_236_MONOMER or MetaCyc_GH9M_419_MONOMER or MetaCyc_GH9M_667_MONOMER or MetaCyc_GH9M_867_MONOMER or MetaCyc_GH9M_1033_MONOMER or MetaCyc_GH9M_1244_MONOMER or MetaCyc_GH9M_1246_MONOMER or MetaCyc_GH9M_1343_MONOMER or MetaCyc_GH9M_1407_MONOMER or MetaCyc_GH9M_1697_MONOMER or MetaCyc_GH9M_1698_MONOMER

295. MNXR61973_i, EC 2.4.1.1
   limit dextrin + alpha-D-glucose 1-phosphate(2-) ⇌ glycogen + phosphate  (intracellular)

296. MNXR24255_i
   beta-D-ribose ⇌ aldehydo-D-ribose  (intracellular)

297. MNXR5507_i, EC 3.2.2.-
   H2O + cytidine ⇌ aldehydo-D-ribose + cytosine  (intracellular)

298. MNXR19655_i, EC 3.1.22.4
   DNA combined with exogenous DNA to form a recombinational junction ⇌ resolution of recombinational junction formation of two intact strands  (intracellular)
   Genes: MetaCyc_GH9M_1176_MONOMER

299. MNXR61873_i, EC 3.1.1.29
   H2O + N-substituted aminoacyl-tRNA ⇌ an N-substituted amino acid + polynucleotide  (intracellular)
   Genes: MetaCyc_GH9M_477_MONOMER

300. MNXR62606_i, EC 3.1.1.29
   H2O + Asn-tRNA(Asn) ⇌ 2 H(+) + L-asparagine zwitterion + tRNA(Asn)  (intracellular)
   Genes: MetaCyc_GH9M_477_MONOMER

301. MNXR61590_i, EC 2.4.1.82
   myo-inositol + raffinose ⇌ sucrose + galactinol  (intracellular)
   Genes: MetaCyc_GH9M_1047_MONOMER

302. MNXR22478_i, EC 3.2.1.1
   starch + H2O ⇌ a large-branched glucan  (intracellular)
   Genes: MetaCyc_GH9M_177_MONOMER

303. MNXR22480_i, EC 3.2.1.1
   H2O + a long-linear glucan ⇌ a short glucan  (intracellular)
   Genes: MetaCyc_GH9M_177_MONOMER

304. MNXR61744_i, EC 3.4.11.18
   H2O + a protein with N-terminal methionine ⇌ L-methionine zwitterion + a peptide  (intracellular)
   Genes: MetaCyc_GH9M_171_MONOMER

305. MNXR61739_i, EC 3.4.11.1, 3.4.11.14, 3.4.11.16, 3.4.11.9, 3.4.16.5, 3.4.17.1, 3.4.17.18, 3.4.17.19
   H2O + a peptide ⇌ an L-amino acid + a peptide  (intracellular)
   Genes: MetaCyc_GH9M_452_MONOMER

306. MNXR61750_i, EC 3.4.13.19
   dipeptide ⇌ 2 an L-amino acid  (intracellular)
   Genes: MetaCyc_GH9M_972_MONOMER

307. MNXR61958_i, EC 2.3.2.2
   5-L-glutamyl amino acid + a peptide ⇌ a (5-L-glutamyl)-L-peptide + an L-amino acid  (intracellular)
   Genes: MetaCyc_GH9M_1302_MONOMER

308. MNXR61742_i, EC 3.4.11.15, 3.4.11.20, 3.4.11.21, 3.4.11.3, 3.4.11.6, 3.4.18.1, 3.4.21.-, 3.4.21.1, 3.4.21.10, 3.4.21.100, 3.4.21.102, 3.4.21.103, 3.4.21.106, 3.4.21.107, 3.4.21.108, 3.4.21.109, 3.4.21.112, 3.4.21.117, 3.4.21.118, 3.4.21.12, 3.4.21.19, 3.4.21.2, 3.4.21.20, 3.4.21.25, 3.4.21.26, 3.4.21.3, 3.4.21.34, 3.4.21.35, 3.4.21.36, 3.4.21.37, 3.4.21.39, 3.4.21.4, 3.4.21.48, 3.4.21.49, 3.4.21.50, 3.4.21.53, 3.4.21.57, 3.4.21.59, 3.4.21.61, 3.4.21.62, 3.4.21.63, 3.4.21.64, 3.4.21.65, 3.4.21.66, 3.4.21.67, 3.4.21.70, 3.4.21.71, 3.4.21.76, 3.4.21.78, 3.4.21.79, 3.4.21.80, 3.4.21.81, 3.4.21.82, 3.4.21.90, 3.4.21.91, 3.4.21.92, 3.4.21.93, 3.4.21.94, 3.4.21.96, 3.4.21.97, 3.4.21.99, 3.4.22.1, 3.4.22.10, 3.4.22.15, 3.4.22.16, 3.4.22.2, 3.4.22.25, 3.4.22.27, 3.4.22.3, 3.4.22.30, 3.4.22.31, 3.4.22.32, 3.4.22.33, 3.4.22.34, 3.4.22.35, 3.4.22.37, 3.4.22.38, 3.4.22.39, 3.4.22.41, 3.4.22.42, 3.4.22.43, 3.4.22.44, 3.4.22.46, 3.4.22.47, 3.4.22.48, 3.4.22.50, 3.4.22.51, 3.4.22.52, 3.4.22.6, 3.4.22.67, 3.4.22.7, 3.4.22.8, 3.4.23.1, 3.4.23.12, 3.4.23.16, 3.4.23.18, 3.4.23.19, 3.4.23.2, 3.4.23.20, 3.4.23.21, 3.4.23.22, 3.4.23.23, 3.4.23.24, 3.4.23.25, 3.4.23.26, 3.4.23.28, 3.4.23.29, 3.4.23.3, 3.4.23.30, 3.4.23.31, 3.4.23.32, 3.4.23.34, 3.4.23.40, 3.4.23.41, 3.4.23.42, 3.4.23.44, 3.4.23.47, 3.4.23.49, 3.4.23.5, 3.4.24.1, 3.4.24.11, 3.4.24.12, 3.4.24.15, 3.4.24.17, 3.4.24.18, 3.4.24.20, 3.4.24.21, 3.4.24.22, 3.4.24.23, 3.4.24.24, 3.4.24.25, 3.4.24.26, 3.4.24.27, 3.4.24.28, 3.4.24.29, 3.4.24.30, 3.4.24.31, 3.4.24.33, 3.4.24.34, 3.4.24.35, 3.4.24.36, 3.4.24.37, 3.4.24.38, 3.4.24.39, 3.4.24.40, 3.4.24.41, 3.4.24.42, 3.4.24.43, 3.4.24.44, 3.4.24.45, 3.4.24.46, 3.4.24.47, 3.4.24.48, 3.4.24.49, 3.4.24.50, 3.4.24.51, 3.4.24.52, 3.4.24.53, 3.4.24.54, 3.4.24.6, 3.4.24.60, 3.4.24.61, 3.4.24.62, 3.4.24.63, 3.4.24.65, 3.4.24.66, 3.4.24.67, 3.4.24.69, 3.4.24.72, 3.4.24.73, 3.4.24.74, 3.4.24.78, 3.4.24.81, 3.4.24.83, 3.4.24.85, 3.4.25.1, 5.3.4.1
   protein polypeptide chain ⇌ a peptide  (intracellular)
   Genes: MetaCyc_GH9M_469_MONOMER or MetaCyc_GH9M_1339_MONOMER or MetaCyc_GH9M_1782_MONOMER

309. MNXR61809_i, EC 3.4.24.57
   H2O + a O-sialoglycoprotein ⇌ a peptide  (intracellular)
   Genes: MetaCyc_GH9M_607_MONOMER

310. MNXR63854_i, EC 2.4.2.29
   7-ammoniomethyl-7-deazaguanine + a guanine34 in tRNA ⇌ a 7-aminomethyl-7-deazaguanosine34 in tRNA + guanine  (intracellular)
   Genes: MetaCyc_GH9M_24_MONOMER

311. MNXR62085_i, EC 2.4.2.29
   H(+) + queuine + a guanine34 in tRNA ⇌ guanine + queuosine at position 34 of a tRNA  (intracellular)
   Genes: MetaCyc_GH9M_24_MONOMER

312. MNXR24308_i, EC 3.1.26.5
   a tRNA precursor with a 5' extension ⇌ a single-stranded RNA + an uncharged tRNA  (intracellular)
   Genes: MetaCyc_GH9M_526_MONOMER

313. MNXR19665_i, EC 3.1.26.5
   a tRNA precursor with a 5' extension and a short 3' extension ⇌ a single-stranded RNA + a tRNA precursor with a short 3' extension  (intracellular)
   Genes: MetaCyc_GH9M_526_MONOMER

314. MNXR11325_i, EC 2.7.8.26
   H(+) + GMP(3-) + adenosylcobalamin 5'-phosphate ⇌ adenosylcobinamide-GDP + alpha-ribazole 5'-phosphate(2-)  (intracellular)
   Genes: MetaCyc_GH9M_525_MONOMER

315. MNXR49336_i, EC 5.2.1.8
   peptidylproline (ω = 180) ⇌ peptidylproline (ω = 0)  (intracellular)
   Genes: MetaCyc_GH9M_470_MONOMER

316. MNXR61707_i, EC 3.2.1.40
   A + alpha-L-rhamnopyranose ⇌ an α L-rhamnoside + H2O  (intracellular)
   Genes: MetaCyc_GH9M_178_MONOMER

317. MNXR9339_i, EC 3.1.3.73
   H2O + adenosylcobalamin 5'-phosphate ⇌ adenosylcobalamin + phosphate  (intracellular)
   Genes: MetaCyc_GH9M_746_MONOMER

318. MNXR62032_i, EC 5.1.99.1
   (S)-methylmalonyl-CoA ⇌ (R)-methylmalonyl-CoA  (intracellular)

319. MNXR21891_i, EC 3.1.4.-
   H2O + ADP ribose 1'',2''-cyclic phosphate ⇌ H(+) + ADP-D-ribose 1''-phosphate(4-)  (intracellular)

320. MNXR9408_i, EC 3.1.3.84
   H2O + ADP-D-ribose 1''-phosphate(4-) ⇌ ADP-D-ribose + phosphate  (intracellular)

321. MNXR20028_i, EC 4.2.99.18
   a 3'-terminal unsaturated sugar + a 5'-phosphopolynucleotide ⇌ a DNA containing abasic site  (intracellular)
   Genes: MetaCyc_GH9M_863_MONOMER or MetaCyc_GH9M_1930_MONOMER

322. MNXR24138_i, EC 4.2.99.18
   a DNA containing a apyrimidinic site ⇌ a damaged DNA pyrimidine  (intracellular)
   Genes: MetaCyc_GH9M_863_MONOMER or MetaCyc_GH9M_1930_MONOMER

323. MNXR22956_i, EC 4.2.1.17
   a cis-2-enoyl-CoA + H2O ⇌ a (3R)-3-hydroxyacyl-CoA  (intracellular)
   Genes: MetaCyc_GH9M_1956_MONOMER

324. MNXR22911_i, EC 4.2.1.119
   H2O + a trans-2-enoyl-CoA ⇌ a (3R)-3-hydroxyacyl-CoA  (intracellular)
   Genes: MetaCyc_GH9M_1956_MONOMER

325. MNXR63951_i, EC 4.2.1.17
   H2O + 2,3-dehydroadipyl-CoA ⇌ 3-hydroxyadipyl-CoA  (intracellular)
   Genes: MetaCyc_GH9M_1956_MONOMER

326. MNXR62029_i, EC 4.2.1.17
   H2O + methylacrylyl-CoA ⇌ 3-hydroxy-2-methylpropanoyl-CoA(4-)  (intracellular)
   Genes: MetaCyc_GH9M_1956_MONOMER

327. MNXR24269_i
   H2O + 2-trans,5-cis-tetradecadienoyl-CoA ⇌ 3-hydroxy-5-cis-tetradecenoyl-CoA  (intracellular)
   Genes: MetaCyc_GH9M_1956_MONOMER

328. MNXR62102_i, EC 2.5.1.17
   ATP + cob(I)yrinate a,c-diamide ⇌ adenosylcob(III)yrinate a,c-diamide + triphosphate(4-)  (intracellular)
   Genes: MetaCyc_GH9M_1915_MONOMER

329. MNXR10991_i, EC 3.5.2.2
   H(+) + N-carbamoylglycine ⇌ hydantoin + H2O  (intracellular)
   Genes: MetaCyc_GH9M_1865_MONOMER

330. MNXR61838_i, EC 5.99.1.3
   ATP + double-stranded DNA ⇌ a negatively supercoiled DNA + ADP + phosphate  (intracellular)
   Genes: MetaCyc_GH9M_831_MONOMER or MetaCyc_GH9M_1248_MONOMER or MetaCyc_GH9M_1589_MONOMER

331. MNXR61702_i, EC 3.2.1.24
   A + alpha-D-mannose ⇌ H2O + alpha-D-mannoside  (intracellular)
   Genes: MetaCyc_GH9M_106_MONOMER or MetaCyc_GH9M_1321_MONOMER

332. MNXR23659_i, EC 2.3.2.2
   hypoglycin A + glutathione ⇌ hypoglycin B + L-cysteinylglycine  (intracellular)
   Genes: MetaCyc_GH9M_1302_MONOMER

333. MNXR49662_i, EC 3.2.1.4
   cellodextrin ⇌ cellulose + H2O  (intracellular)
   Genes: MetaCyc_GH9M_236_MONOMER or MetaCyc_GH9M_419_MONOMER or MetaCyc_GH9M_667_MONOMER or MetaCyc_GH9M_867_MONOMER or MetaCyc_GH9M_1033_MONOMER or MetaCyc_GH9M_1244_MONOMER or MetaCyc_GH9M_1246_MONOMER or MetaCyc_GH9M_1343_MONOMER or MetaCyc_GH9M_1407_MONOMER or MetaCyc_GH9M_1658_MONOMER or MetaCyc_GH9M_1697_MONOMER or MetaCyc_GH9M_1698_MONOMER or MetaCyc_GH9M_212_MONOMER or MetaCyc_GH9M_971_MONOMER

334. MNXR22118_i, EC 3.2.1.23
   2 H2O + XLLG xyloglucan oligosaccharide ⇌ 2 beta-D-galactose + XXXG xyloglucan oligosaccharide  (intracellular)
   Genes: MetaCyc_GH9M_921_MONOMER

335. MNXR8754_i, EC 5.1.3.3, 5.1.3.-
   beta-D-galactose ⇌ alpha-D-galactose  (intracellular)
   Genes: MetaCyc_GH9M_1151_MONOMER

336. MNXR22117_i, EC 3.2.1.23
   H2O + XLXG xyloglucan oligosaccharide ⇌ beta-D-galactose + XXXG xyloglucan oligosaccharide  (intracellular)
   Genes: MetaCyc_GH9M_921_MONOMER

337. MNXR22116_i, EC 3.2.1.23
   H2O + XXLG xyloglucan oligosaccharide ⇌ beta-D-galactose + XXXG xyloglucan oligosaccharide  (intracellular)
   Genes: MetaCyc_GH9M_921_MONOMER

338. MNXR61701_i, EC 3.2.1.23
   H2O + a beta-D-galactoside ⇌ beta-D-galactose + a non galactosylated galactose acceptor  (intracellular)
   Genes: MetaCyc_GH9M_921_MONOMER

339. MNXR61892_i, EC 3.2.1.108, 3.2.1.23
   H2O + alpha-lactose ⇌ beta-D-glucose + beta-D-galactose  (intracellular)
   Genes: MetaCyc_GH9M_921_MONOMER

340. 3-Ketolactose galactohydrolase, EC 3.2.1.23
   H2O + 3'-ketolactose ⇌ beta-D-glucose + 3-keto-beta-D-galactose  (intracellular)
   Genes: MetaCyc_GH9M_921_MONOMER

341. MNXR22554_i, EC 3.5.3.1
   H(+) + urea + L-canaline ⇌ L-canavanine + H2O  (intracellular)
   Genes: MetaCyc_GH9M_1580_MONOMER or MetaCyc_GH9M_1621_MONOMER

342. MNXR48354_i, EC 5.4.99.12
   a tRNA pseudouridine38-40 ⇌ a tRNA uridine38-40  (intracellular)
   Genes: MetaCyc_GH9M_1613_MONOMER

343. MNXR63873_i, EC 2.7.7.-
   single-stranded DNA ⇌ a short RNA Segment  (intracellular)
   Genes: MetaCyc_GH9M_175_MONOMER or MetaCyc_GH9M_849_MONOMER or MetaCyc_GH9M_1414_MONOMER

344. aryl-sulfate sulfohydrolase, EC 3.1.6.1
   H(+) + phenol + sulfate ⇌ aryl sulfate + H2O  (intracellular)
   Genes: MetaCyc_GH9M_243_MONOMER or MetaCyc_GH9M_1397_MONOMER

345. MNXR33677_i, EC 4.2.1.79
   (Z)-but-2-ene-1,2,3-tricarboxylate + H2O ⇌ (2S,3S)-2-methylcitrate(3-)  (intracellular)
   Genes: MetaCyc_GH9M_840_MONOMER

346. MNXR2316_i, EC 6.3.3.2
   (6R)-5,10-methenyltetrahydrofolate + ADP + phosphate ⇌ (6S)-5-formyltetrahydrofolate(2-) + ATP  (intracellular)
   Genes: MetaCyc_GH9M_1387_MONOMER

347. beta-Lactamhydrolase, EC 3.5.2.6
   beta-lactam + H2O ⇌ a substituted β-amino acid  (intracellular)
   Genes: MetaCyc_GH9M_120_MONOMER or MetaCyc_GH9M_1268_MONOMER

348. ATP:1,6-anhydro-N-acetylmuramate 6-phosphotransferase, EC 2.7.1.170
   H2O + 1,6-anhydro-N-acetyl-beta-muramate + ATP ⇌ H(+) + N-acetyl-beta-muramate 6-phosphate + ADP  (intracellular)
   Genes: MetaCyc_GH9M_1261_MONOMER

349. MNXR20666_i, EC 3.1.3.48
   H2O + a protein-L-tyrosine phosphate ⇌ a [protein]-L-tyrosine + phosphate  (intracellular)
   Genes: MetaCyc_GH9M_571_MONOMER

350. MNXR24364_i
   H2O + an oxidized flavodoxin + dUTP(3-) ⇌ UTP (3-) + a reduced flavodoxin  (intracellular)

351. MNXR24363_i
   H2O + dCTP(3-) + an oxidized flavodoxin ⇌ a reduced flavodoxin + CTP(3-)  (intracellular)

352. MNXR24365_i
   H2O + dATP + an oxidized flavodoxin ⇌ ATP + a reduced flavodoxin  (intracellular)

353. MNXR61522_i, EC 2.4.1.119
   H(+) + a glycoprotein with the oligosaccharide chain attached by N-glycosyl linkage to protein L-asparagine + dolichyl diphosphate ⇌ a [protein]-L-asparagine + dolichyl diphosphooligosaccharide  (intracellular)
   Genes: MetaCyc_GH9M_449_MONOMER

354. BIOMASS_REACTION
   glycine + L-tyrosine zwitterion + L-aspartate(1-) + L-lysinium(1+) + L-threonine zwitterion + L-isoleucine zwitterion + L-leucine zwitterion + L-valine zwitterion + L-argininium(1+) + L-asparagine zwitterion + glutamate(1-) + L-glutamine zwitterion + L-proline + L-histidine zwitterion + L-alanine zwitterion + L-serine + L-cysteine zwitterion + L-methionine zwitterion + L-phenylalanine + L-tryptophan zwitterion + AMP + GMP(3-) + CMP + UMP(2-) + dAMP + dGMP(2-) + dCMP(2-) + dTMP + glycogen + ATP → ADP + phosphate + biomass  (biomass)

355. ATP:protein phosphotransferase, EC 2.7.1.13, 2.7.11.1, 2.7.11.10, 2.7.11.11, 2.7.11.12, 2.7.11.13, 2.7.11.17, 2.7.11.21, 2.7.11.22, 2.7.11.24, 2.7.11.25, 2.7.11.30, 2.7.11.8, 2.7.11.9, 2.7.12.1, 2.7.12.2
   ATP + protein polypeptide chain ⇌ a phosphoprotein + ADP  (intracellular)
   Genes: MetaCyc_GH9M_1156_MONOMER or MetaCyc_GH9M_510_MONOMER or MetaCyc_GH9M_1342_MONOMER

356. Phosphoprotein phosphohydrolase, EC 3.1.3.16
   H2O + a phosphoprotein ⇌ protein polypeptide chain + phosphate  (intracellular)
   Genes: MetaCyc_GH9M_571_MONOMER

357. MNXR63986_i, EC 1.17.4.-
   UDP + a reduced NrdH glutaredoxin-like protein ⇌ H2O + dUDP + an oxidized NrdH glutaredoxin-like protein  (intracellular)

358. MNXR62119_i, EC 1.17.4.-
   CDP + an oxidized NrdH glutaredoxin-like protein ⇌ H2O + dCDP + a reduced NrdH glutaredoxin-like protein  (intracellular)

359. MNXR63987_i, EC 1.17.4.-
   H2O + dADP + an oxidized NrdH glutaredoxin-like protein ⇌ ADP + a reduced NrdH glutaredoxin-like protein  (intracellular)